Methanobrevibacter_SEED_model (itsamit/Type-2-diabetes): Polycyclic aromatic hydrocarbon degradation
Organism: an organism or community that the file does not name
3 reactions and 2 genes.
The model file names no subsystems; reactions are grouped by the subsystem or pathway that their identifiers have in BiGG, VMH, KEGG or MetaCyc, so a group may be only a fragment of its pathway.

- H2O + NAD + 1-Hydroxy-2-naphthaldehyde <=> NADH + 2 H+ + 1-Hydroxy-2-naphthoate in the cytosol_0. rxn03921 (EC 1.2.1.-), encoded by fig|6666666.858544.peg.831.
- H2O + 2-Hydroxy-6-oxo-6-(2-carboxyphenyl)-hexa-2,4-dienoate <=> H+ + Oxopent-4-enoate + Phthalate in the cytosol_0. rxn07609 (EC 3.7.1.-), encoded by fig|6666666.858544.peg.1269.
- H2O + NAD + o-Formylbenzoic acid <=> NADH + 2 H+ + Phthalate in the cytosol_0. 2 formylbenzoate NAD plus oxidoreductase (EC 1.2.1.78), encoded by fig|6666666.858544.peg.831.